iYALi4_balanced (jdtibochab/sensitivityAnalysis): Transport, ER to ER membrane
Organism: Yarrowia lipolytica CLIB122
4 reactions.

1. lignoceric acid transport, ER membrane-ER
   Lgnc c [rm] <-> Lgnc c [endoplasmic reticulum]

2. cerotic acid transport, ER membrane-ER
   cerotic acid [rm] <-> cerotic acid [endoplasmic reticulum]

3. ergosterol transport, ER-ER membrane
   Ergosterol [endoplasmic reticulum] <-> Ergosterol [rm]

4. phosphate transport, ER-ER membrane
   Phosphate [endoplasmic reticulum] -> Phosphate [rm]